1055532.3 (emmamglass/PATHGENN): Glycerolipid metabolism
Organism: Helicobacter pylori Aklavik86
3 reactions and 4 genes.
The model file names no subsystems; reactions are grouped by the subsystem or pathway that their identifiers have in BiGG, VMH, KEGG or MetaCyc, so a group may be only a fragment of its pathway.
Identifiers like rxy:Rxyl_0854 are KEGG genes, often of other species, which seem to stand in for this genome's matching genes.

1. Phosphatidylglycerol:Membrane-Derived-Oligosaccharide-D-Glucose Glycerophosphotransferase (rxn06850_c), EC 2.7.8.20
   Phosphatidylglycerol + Diglucosyl-diacylglycerol ⇌ Glycerophosphoglycoglycerolipid + 1,2-Diacyl-sn-glycerol  (cytosol)
   Genes: rxy:Rxyl_0854 or mhw:ACT01_07725

2. UDPglucose:1,2-diacylglycerol 3-D-glucosyltransferase (rxn06219_c), EC 2.4.1.157, 2.4.1.336
   1,2-Diacyl-sn-glycerol + UDP-glucose ⇌ Glcbeta1->3acyl2Gro + UDP  (cytosol)
   Genes: mpz:Marpi_0366

3. ATP:1,2-diacylglycerol 3-phosphotransferase (rxn06139_c), EC 2.7.1.107
   ATP + 1,2-Diacyl-sn-glycerol ⇌ ADP + H+ + 1,2-diacyl-sn-glycerol 3-phosphate  (cytosol)
   Genes: hpyk:HPAKL86_03625

Genes: mpz:Marpi_0366, rxy:Rxyl_0854, mhw:ACT01_07725, hpyk:HPAKL86_03625